One subsystem of EMBL GEMs Dehalococcoides mccartyi CG5, a genome-scale metabolic model of Dehalococcoides mccartyi CG5: 3 reactions.
The model file names no subsystems; reactions are grouped by the subsystem or pathway that their identifiers have in BiGG, VMH, KEGG or MetaCyc, so a group may be only a fragment of its pathway.

- Arsenate [extracellular space] <-> Arsenate [periplasm]. Arsenate transporter (extracellular to periplasm), no gene assigned.
- Fe-enterobactin [extracellular space] + H+ [periplasm] -> H+ [cytosol] + Fe-enterobactin [periplasm]. Fe-enterobactin transport via ton system (extracellular), no gene assigned.
- H+ [periplasm] + Salmochelin-S4-Fe-III [extracellular space] -> H+ [cytosol] + Salmochelin-S4-Fe-III [periplasm]. Salmochelin S4 Fe III transport via ton system extracellular, no gene assigned.

Subsystem: Transport, Outer Membrane